A KEGG organism pathway
Organism: Hahella aquimaris (Prokaryotes > Bacteria > other Gammaproteobacteria > Hahella) (part 3 of 9)
Derived from the reference map by orthology, which does not show that the pathway is active here.

Reaction sequence 18
4) (Z)-But-2-ene-1,2,3-tricarboxylate <=> (2S,3R)-3-Hydroxybutane-1,2,3-tricarboxylate. (2S,3R)-3-Hydroxybutane-1,2,3-tricarboxylate <=> (Z)-But-2-ene-1,2,3-tricarboxylate + H2O (R04425, EC 4.2.1.99). Catalysed by aconitate hydratase 2 / 2-methylisocitrate dehydratase: acnB; aconitate hydratase A / 2-methylisocitrate dehydratase: acnA.
5) (2S,3R)-3-Hydroxybutane-1,2,3-tricarboxylate <=> Succinate. (2S,3R)-3-Hydroxybutane-1,2,3-tricarboxylate <=> Pyruvate + Succinate (R00409, EC 4.1.3.30). Catalysed by isocitrate/methylisocitrate lyase: aceA (O5O45_05400); methylisocitrate lyase: prpB (O5O45_13215).
6) Succinate <=> Fumarate. Reaction R02164 (sdhA, O5O45_03985, sdhC, sdhD), as in step 8 of reaction sequence 3.
7) Fumarate <=> (S)-Malate. Reaction R01082 (O5O45_02825, O5O45_25275), as in step 9 of reaction sequence 3.
8) (S)-Malate <=> Oxaloacetate. Reaction R00342 (O5O45_16570), as in step 10 of reaction sequence 3. Alternatively: Reaction R00361 (mqo), as in step 10 of reaction sequence 3.

Reaction sequence 19
1) Phosphoenolpyruvate + D-Erythrose 4-phosphate <=> 2-Dehydro-3-deoxy-D-arabino-heptonate 7-phosphate. Phosphoenolpyruvate + D-Erythrose 4-phosphate + H2O <=> 2-Dehydro-3-deoxy-D-arabino-heptonate 7-phosphate + Orthophosphate (R01826, EC 2.5.1.54). Catalysed by 3-deoxy-7-phosphoheptulonate synthase: O5O45_06455, O5O45_29745; 3-deoxy-7-phosphoheptulonate synthase: O5O45_13275.
2) 2-Dehydro-3-deoxy-D-arabino-heptonate 7-phosphate <=> 3-Dehydroquinate. 2-Dehydro-3-deoxy-D-arabino-heptonate 7-phosphate <=> 3-Dehydroquinate + Orthophosphate (R03083, EC 4.2.3.4). Catalysed by 3-dehydroquinate synthase: aroB (O5O45_30320).
3) 3-Dehydroquinate <=> 3-Dehydroshikimate. 3-Dehydroquinate <=> 3-Dehydroshikimate + H2O (R03084, EC 4.2.1.10). Catalysed by 3-dehydroquinate dehydratase II: aroQ (O5O45_30150).
4) 3-Dehydroshikimate <=> Shikimate. Shikimate + NADP+ <=> 3-Dehydroshikimate + NADPH + H+ (R02413, EC 1.1.1.25). Catalysed by shikimate dehydrogenase: aroE (O5O45_25175).
5) Shikimate <=> Shikimate 3-phosphate. ATP + Shikimate <=> ADP + Shikimate 3-phosphate (R02412, EC 2.7.1.71). Catalysed by shikimate kinase: aroK (O5O45_30315).
6) Shikimate 3-phosphate <=> 5-O-(1-Carboxyvinyl)-3-phosphoshikimate. Phosphoenolpyruvate + Shikimate 3-phosphate <=> Orthophosphate + 5-O-(1-Carboxyvinyl)-3-phosphoshikimate (R03460, EC 2.5.1.19). Catalysed by cyclohexadieny/prephenate dehydrogenase / 3-phosphoshikimate 1-carboxyvinyltransferase: O5O45_02860.
7) 5-O-(1-Carboxyvinyl)-3-phosphoshikimate <=> Chorismate. 5-O-(1-Carboxyvinyl)-3-phosphoshikimate <=> Chorismate + Orthophosphate (R01714, EC 4.2.3.5). Catalysed by chorismate synthase: aroC (O5O45_06055).

Reaction sequence 20
1) D-Erythrose 4-phosphate <=> 4-Phospho-D-erythronate. D-Erythrose 4-phosphate + NAD+ + H2O <=> 4-Phospho-D-erythronate + NADH + H+ (R01825, EC 1.2.1.72). Catalysed by D-erythrose 4-phosphate dehydrogenase: gap (O5O45_18565).
2) 4-Phospho-D-erythronate <=> 2-Oxo-3-hydroxy-4-phosphobutanoate. 4-Phospho-D-erythronate + NAD+ <=> 2-Oxo-3-hydroxy-4-phosphobutanoate + NADH + H+ (R04210, EC 1.1.1.290). Catalysed by erythronate-4-phosphate dehydrogenase: pdxB (O5O45_05270).
3) 2-Oxo-3-hydroxy-4-phosphobutanoate <=> O-Phospho-4-hydroxy-L-threonine. O-Phospho-4-hydroxy-L-threonine + 2-Oxoglutarate <=> 2-Oxo-3-hydroxy-4-phosphobutanoate + L-Glutamate (R05085, EC 2.6.1.52). Catalysed by phosphoserine aminotransferase: serC (O5O45_02850).
4) O-Phospho-4-hydroxy-L-threonine <=> 2-Amino-3-oxo-4-phosphonooxybutyrate. O-Phospho-4-hydroxy-L-threonine + NAD+ <=> 2-Amino-3-oxo-4-phosphonooxybutyrate + NADH + H+ (R05681, EC 1.1.1.262). Catalysed by 4-hydroxythreonine-4-phosphate dehydrogenase: pdxA (O5O45_29685).
5) 2-Amino-3-oxo-4-phosphonooxybutyrate <=> 3-Amino-2-oxopropyl phosphate. 2-Amino-3-oxo-4-phosphonooxybutyrate <=> 3-Amino-2-oxopropyl phosphate + CO2 (R07406, EC 1.1.1.262). Catalysed by 4-hydroxythreonine-4-phosphate dehydrogenase: pdxA.
6) 3-Amino-2-oxopropyl phosphate <=> Pyridoxine phosphate. 3-Amino-2-oxopropyl phosphate + 1-Deoxy-D-xylulose 5-phosphate <=> Pyridoxine phosphate + Orthophosphate + 2 H2O (R05838, EC 2.6.99.2). Catalysed by pyridoxine 5-phosphate synthase: O5O45_24740.
7) Pyridoxine phosphate <=> Pyridoxal phosphate. Pyridoxine phosphate + Oxygen <=> Hydrogen peroxide + Pyridoxal phosphate (R00278, EC 1.4.3.5). Catalysed by pyridoxamine 5'-phosphate oxidase: pdxH (O5O45_15660).

Reaction sequence 21
1) D-Fructose 6-phosphate <=> D-Glucosamine 6-phosphate. L-Glutamine + D-Fructose 6-phosphate <=> L-Glutamate + D-Glucosamine 6-phosphate (R00768, EC 2.6.1.16). Catalysed by glutamine---fructose-6-phosphate transaminase (isomerizing): glmS (O5O45_25460).
2) D-Glucosamine 6-phosphate <=> alpha-D-Glucosamine 1-phosphate. alpha-D-Glucosamine 1-phosphate <=> D-Glucosamine 6-phosphate (R02060, EC 5.4.2.10). Catalysed by phosphoglucosamine mutase: glmM (O5O45_20235).
3) alpha-D-Glucosamine 1-phosphate <=> N-Acetyl-alpha-D-glucosamine 1-phosphate. Acetyl-CoA + alpha-D-Glucosamine 1-phosphate <=> CoA + N-Acetyl-alpha-D-glucosamine 1-phosphate (R05332, EC 2.3.1.157). Catalysed by bifunctional UDP-N-acetylglucosamine pyrophosphorylase / glucosamine-1-phosphate N-acetyltransferase: glmU (O5O45_25455).
4) N-Acetyl-alpha-D-glucosamine 1-phosphate <=> UDP-N-acetyl-alpha-D-glucosamine. UTP + N-Acetyl-alpha-D-glucosamine 1-phosphate <=> Diphosphate + UDP-N-acetyl-alpha-D-glucosamine (R00416, EC 2.7.7.23). Catalysed by bifunctional UDP-N-acetylglucosamine pyrophosphorylase / glucosamine-1-phosphate N-acetyltransferase: glmU.
5) UDP-N-acetyl-alpha-D-glucosamine <=> UDP-N-acetyl-3-(1-carboxyvinyl)-D-glucosamine. Phosphoenolpyruvate + UDP-N-acetyl-alpha-D-glucosamine <=> UDP-N-acetyl-3-(1-carboxyvinyl)-D-glucosamine + Orthophosphate (R00660, EC 2.5.1.7). Catalysed by UDP-N-acetylglucosamine 1-carboxyvinyltransferase: murA (O5O45_01435), O5O45_08560.
6) UDP-N-acetyl-3-(1-carboxyvinyl)-D-glucosamine <=> UDP-N-acetylmuramate. UDP-N-acetylmuramate + NAD+ <=> UDP-N-acetyl-3-(1-carboxyvinyl)-D-glucosamine + NADH + H+ (R03191, EC 1.3.1.98). Catalysed by UDP-N-acetylmuramate dehydrogenase: murB (O5O45_08565), murB (O5O45_13225). Alternatively: UDP-N-acetylmuramate + NADP+ <=> UDP-N-acetyl-3-(1-carboxyvinyl)-D-glucosamine + NADPH + H+ (R03192, EC 1.3.1.98). Catalysed by UDP-N-acetylmuramate dehydrogenase: murB.

Reaction sequence 22
1) Chorismate <=> Anthranilate. Chorismate + Ammonia <=> Anthranilate + Pyruvate + H2O (R00985, EC 4.1.3.27). Catalysed by anthranilate synthase component I: trpE (O5O45_29575); anthranilate synthase component II: O5O45_29570. Alternatively: Chorismate + L-Glutamine <=> Anthranilate + Pyruvate + L-Glutamate (R00986, EC 4.1.3.27). Catalysed by anthranilate synthase component I: trpE; anthranilate synthase component II: O5O45_29570.
2) Anthranilate <=> N-(5-Phospho-D-ribosyl)anthranilate. N-(5-Phospho-D-ribosyl)anthranilate + Diphosphate <=> Anthranilate + 5-Phospho-alpha-D-ribose 1-diphosphate (R01073, EC 2.4.2.18). Catalysed by anthranilate phosphoribosyltransferase: trpD (O5O45_29565).
3) N-(5-Phospho-D-ribosyl)anthranilate <=> 1-(2-Carboxyphenylamino)-1-deoxy-D-ribulose 5-phosphate (R03509, EC 5.3.1.24). Catalysed by phosphoribosylanthranilate isomerase: O5O45_06110.
4) 1-(2-Carboxyphenylamino)-1-deoxy-D-ribulose 5-phosphate <=> Indoleglycerol phosphate. 1-(2-Carboxyphenylamino)-1-deoxy-D-ribulose 5-phosphate <=> Indoleglycerol phosphate + CO2 + H2O (R03508, EC 4.1.1.48). Catalysed by indole-3-glycerol phosphate synthase: trpC (O5O45_29560).
5) Indoleglycerol phosphate <=> L-Tryptophan. L-Serine + Indoleglycerol phosphate <=> L-Tryptophan + D-Glyceraldehyde 3-phosphate + H2O (R02722, EC 4.2.1.20). Catalysed by tryptophan synthase alpha chain: trpA (O5O45_06120), trpA (O5O45_25755); tryptophan synthase beta chain: trpB (O5O45_06115), trpB (O5O45_25760).

Reaction sequence 23
1) L-Glutamate <=> N-Acetyl-L-glutamate. Acetyl-CoA + L-Glutamate <=> CoA + N-Acetyl-L-glutamate (R00259, EC 2.3.1.1). Catalysed by glutamate N-acetyltransferase / amino-acid N-acetyltransferase: argJ (O5O45_30825); amino-acid N-acetyltransferase: argA (O5O45_21140).
2) N-Acetyl-L-glutamate <=> N-Acetyl-L-glutamate 5-phosphate. ATP + N-Acetyl-L-glutamate <=> ADP + N-Acetyl-L-glutamate 5-phosphate (R02649, EC 2.7.2.8). Catalysed by acetylglutamate kinase: argB (O5O45_21155).
3) N-Acetyl-L-glutamate 5-phosphate <=> N-Acetyl-L-glutamate 5-semialdehyde. N-Acetyl-L-glutamate 5-semialdehyde + Orthophosphate + NADP+ <=> N-Acetyl-L-glutamate 5-phosphate + NADPH + H+ (R03443, EC 1.2.1.38). Catalysed by N-acetyl-gamma-glutamyl-phosphate reductase: argC (O5O45_28985).
4) N-Acetyl-L-glutamate 5-semialdehyde <=> N-Acetylornithine. N-Acetylornithine + 2-Oxoglutarate <=> N-Acetyl-L-glutamate 5-semialdehyde + L-Glutamate (R02283, EC 2.6.1.11). Catalysed by acetylornithine/N-succinyldiaminopimelate aminotransferase: O5O45_17550.
5) N-Acetylornithine <=> L-Ornithine. N-Acetylornithine + H2O <=> Acetate + L-Ornithine (R00669, EC 3.5.1.16). Catalysed by acetylornithine deacetylase: argE (O5O45_21145). Alternatively: N-Acetylornithine + L-Glutamate <=> L-Ornithine + N-Acetyl-L-glutamate (R02282, EC 2.3.1.35). Catalysed by glutamate N-acetyltransferase / amino-acid N-acetyltransferase: argJ.

Reaction sequence 24
1) Acetyl-CoA + Oxaloacetate <=> Citrate. Reaction R00351 (gltA, O5O45_06685, O5O45_06690, prpC), as in step 1 of reaction sequence 3.
2) Citrate <=> cis-Aconitate. Reaction R01325 (acnA, acnB), as in step 2 of reaction sequence 3.
3) cis-Aconitate <=> Isocitrate. Reaction R01900 (acnA, acnB), as in step 2 of reaction sequence 3.
4) Isocitrate <=> Glyoxylate. Isocitrate <=> Succinate + Glyoxylate (R00479, EC 4.1.3.1). Catalysed by isocitrate/methylisocitrate lyase: aceA.
5) Acetyl-CoA + Glyoxylate <=> (S)-Malate. (S)-Malate + CoA <=> Acetyl-CoA + H2O + Glyoxylate (R00472, EC 2.3.3.9). Catalysed by malate synthase: O5O45_18015.
6) (S)-Malate <=> Oxaloacetate. Reaction R00342 (O5O45_16570), as in step 10 of reaction sequence 3.

Reaction sequence 25
1) L-Aspartate <=> 4-Phospho-L-aspartate. Reaction R00480 (O5O45_01895), as in step 1 of reaction sequence 10.
2) 4-Phospho-L-aspartate <=> L-Aspartate 4-semialdehyde. Reaction R02291 (asd), as in step 2 of reaction sequence 10.
3) L-Aspartate 4-semialdehyde <=> L-Homoserine. L-Homoserine + NAD+ <=> L-Aspartate 4-semialdehyde + NADH + H+ (R01773, EC 1.1.1.3). Catalysed by homoserine dehydrogenase: O5O45_17475. Alternatively: L-Homoserine + NADP+ <=> L-Aspartate 4-semialdehyde + NADPH + H+ (R01775, EC 1.1.1.3). Catalysed by homoserine dehydrogenase: O5O45_17475.
4) L-Homoserine <=> O-Phospho-L-homoserine. ATP + L-Homoserine <=> ADP + O-Phospho-L-homoserine (R01771, EC 2.7.1.39). Catalysed by phosphoserine / homoserine phosphotransferase: thrH (O5O45_13430); homoserine kinase type II: O5O45_28590.
5) O-Phospho-L-homoserine <=> L-Threonine. O-Phospho-L-homoserine + H2O <=> L-Threonine + Orthophosphate (R01466, EC 4.2.3.1). Catalysed by threonine synthase: thrC (O5O45_17470).

Reaction sequence 26
1) UDP <=> dUDP. Reaction R02018 (O5O45_03290, O5O45_25895, O5O45_25900), as in step 7 of reaction sequence 15.
2) dUDP <=> dUTP. Reaction R02331 (ndk), as in step 8 of reaction sequence 15.
3) dUTP <=> dUMP. dUTP + H2O <=> dUMP + Diphosphate (R02100, EC 3.6.1.23). Catalysed by dUTP diphosphatase: dut (O5O45_21165).
4) dUMP <=> dTMP. dUMP + 5,10-Methylenetetrahydrofolate <=> Dihydrofolate + dTMP (R02101, EC 2.1.1.45). Catalysed by thymidylate synthase: thyA (O5O45_30900).
5) dTMP <=> dTDP. ATP + dTMP <=> ADP + dTDP (R02094, EC 2.7.4.9). Catalysed by dTMP kinase: tmk (O5O45_05020).
6) dTDP <=> dTTP. ATP + dTDP <=> ADP + dTTP (R02093, EC 2.7.4.6). Catalysed by nucleoside-diphosphate kinase: ndk.

Reaction sequence 27 (genes listed for only part of it)
1) AMP <=> IMP. Reaction R00181. No gene is listed for this step.
2) IMP <=> Inosine. IMP + H2O <=> Inosine + Orthophosphate (R01126, EC 3.1.3.5, 3.1.3.-). Catalysed by 5'/3'-nucleotidase: surE (O5O45_17045); 5'-nucleotidase / UDP-sugar diphosphatase: ushA (O5O45_05380), O5O45_23660; GMP/IMP 5'-nucleotidase: yrfG (O5O45_23010).
3) From the substrate of step 1: AMP <=> Adenosine. AMP + H2O <=> Adenosine + Orthophosphate (R00183, EC 3.1.3.5). Catalysed by 5'/3'-nucleotidase: surE; 5'-nucleotidase / UDP-sugar diphosphatase: ushA, O5O45_23660.
4) Adenosine <=> Inosine. Adenosine + H2O <=> Inosine + Ammonia (R01560, EC 3.5.4.4). Catalysed by purine-nucleoside/S-methyl-5'-thioadenosine phosphorylase / adenosine deaminase: pgeF (O5O45_30550).
5) Inosine <=> Hypoxanthine. Inosine + Orthophosphate <=> Hypoxanthine + alpha-D-Ribose 1-phosphate (R01863, EC 2.4.2.1). Catalysed by purine-nucleoside phosphorylase: deoD (O5O45_11160); purine-nucleoside/S-methyl-5'-thioadenosine phosphorylase / adenosine deaminase: pgeF; purine/pyrimidine-nucleoside phosphorylase: O5O45_02515.
6) Hypoxanthine <=> Xanthine. Hypoxanthine + NAD+ + H2O <=> Xanthine + NADH + H+ (R01768, EC 1.17.1.4). Catalysed by xanthine dehydrogenase small subunit: xdhA (O5O45_20810); xanthine dehydrogenase large subunit: xdhB (O5O45_20815).
7) Xanthine <=> Urate. Xanthine + NAD+ + H2O <=> Urate + NADH + H+ (R02103, EC 1.17.1.4). Catalysed by xanthine dehydrogenase small subunit: xdhA; xanthine dehydrogenase large subunit: xdhB.

Reaction sequence 28
1) IMP <=> Xanthosine 5'-phosphate. IMP + NAD+ + H2O <=> Xanthosine 5'-phosphate + NADH + H+ (R01130, EC 1.1.1.205). Catalysed by IMP dehydrogenase: guaB (O5O45_03055).
2) Xanthosine 5'-phosphate <=> GMP. ATP + Xanthosine 5'-phosphate + Ammonia <=> AMP + Diphosphate + GMP (R01230, EC 6.3.5.2). Catalysed by GMP synthase (glutamine-hydrolysing): guaA (O5O45_03060), O5O45_15675. Alternatively: ATP + Xanthosine 5'-phosphate + L-Glutamine + H2O <=> AMP + Diphosphate + GMP + L-Glutamate (R01231, EC 6.3.5.2). Catalysed by GMP synthase (glutamine-hydrolysing): guaA, O5O45_15675.
3) GMP <=> GDP. ATP + GMP <=> ADP + GDP (R00332, EC 2.7.4.8). Catalysed by guanylate kinase: gmk (O5O45_28695).
4) GDP <=> GTP. ATP + GDP <=> ADP + GTP (R00330, EC 2.7.4.6). Catalysed by nucleoside-diphosphate kinase: ndk.

Reaction sequence 29
1) UMP <=> UDP. ATP + UMP <=> ADP + UDP (R00158, EC 2.7.4.22). Catalysed by uridylate kinase: pyrH (O5O45_01690).
2) UDP <=> UTP. ATP + UDP <=> ADP + UTP (R00156, EC 2.7.4.6). Catalysed by nucleoside-diphosphate kinase: ndk.
3) UTP <=> CTP. ATP + UTP + Ammonia <=> ADP + Orthophosphate + CTP (R00571, EC 6.3.4.2). Catalysed by CTP synthase: O5O45_17105. Alternatively: ATP + UTP + L-Glutamine + H2O <=> ADP + Orthophosphate + CTP + L-Glutamate (R00573, EC 6.3.4.2). Catalysed by CTP synthase: O5O45_17105.
4) CTP <=> CDP. ATP + CDP <=> ADP + CTP (R00570, EC 2.7.4.6). Catalysed by nucleoside-diphosphate kinase: ndk.

Reaction sequence 30
1) L-Aspartate <=> 4-Phospho-L-aspartate. Reaction R00480 (O5O45_01895), as in step 1 of reaction sequence 10.
2) 4-Phospho-L-aspartate <=> L-Aspartate 4-semialdehyde. Reaction R02291 (asd), as in step 2 of reaction sequence 10.
3) L-Aspartate 4-semialdehyde <=> L-2,4-Diaminobutanoate. L-Glutamate + L-Aspartate 4-semialdehyde <=> 2-Oxoglutarate + L-2,4-Diaminobutanoate (R06977, EC 2.6.1.76). Catalysed by diaminobutyrate-2-oxoglutarate transaminase: ectB (O5O45_18680).
4) L-2,4-Diaminobutanoate <=> N(gamma)-Acetyldiaminobutyrate. L-2,4-Diaminobutanoate + Acetyl-CoA <=> N(gamma)-Acetyldiaminobutyrate + CoA (R06978, EC 2.3.1.178). Catalysed by L-2,4-diaminobutyric acid acetyltransferase: ectA (O5O45_18675).
5) N(gamma)-Acetyldiaminobutyrate <=> Ectoine. N(gamma)-Acetyldiaminobutyrate <=> H2O + Ectoine (R06979, EC 4.2.1.108). Catalysed by L-ectoine synthase: O5O45_18685.

Reaction sequence 31
1) L-Aspartate <=> Iminoaspartate. L-Aspartate + Oxygen <=> Iminoaspartate + Hydrogen peroxide (R00481, EC 1.4.3.16). Catalysed by L-aspartate oxidase: nadB (O5O45_17425).
2) Iminoaspartate <=> Quinolinate. Quinolinate + 2 H2O + Orthophosphate <=> Iminoaspartate + Glycerone phosphate (R04292, EC 2.5.1.72). Catalysed by quinolinate synthase: nadA (O5O45_03200).
3) Quinolinate <=> Nicotinate D-ribonucleotide. Nicotinate D-ribonucleotide + Diphosphate + CO2 <=> Quinolinate + 5-Phospho-alpha-D-ribose 1-diphosphate (R03348, EC 2.4.2.19). Catalysed by nicotinate-nucleotide pyrophosphorylase (carboxylating): nadC (O5O45_16850).
4) Nicotinate D-ribonucleotide <=> Deamino-NAD+. ATP + Nicotinate D-ribonucleotide <=> Diphosphate + Deamino-NAD+ (R03005, EC 2.7.7.1, 2.7.7.18). Catalysed by nicotinate-nucleotide adenylyltransferase: nadD (O5O45_30955); bifunctional NMN adenylyltransferase/nudix hydrolase: O5O45_25615.
5) Deamino-NAD+ <=> NAD+. ATP + Deamino-NAD+ + L-Glutamine + H2O <=> AMP + Diphosphate + NAD+ + L-Glutamate (R00257, EC 6.3.5.1). Catalysed by NAD+ synthase (glutamine-hydrolysing): O5O45_30535.

Reaction sequence 32
1) D-Fructose 6-phosphate + D-Glyceraldehyde 3-phosphate <=> D-Erythrose 4-phosphate + D-Xylulose 5-phosphate (R01067, EC 2.2.1.1). Catalysed by transketolase: tkt (O5O45_18570).
2) D-Erythrose 4-phosphate + D-Fructose 6-phosphate <=> Sedoheptulose 7-phosphate + D-Glyceraldehyde 3-phosphate. Sedoheptulose 7-phosphate + D-Glyceraldehyde 3-phosphate <=> D-Erythrose 4-phosphate + D-Fructose 6-phosphate (R08575, EC 2.2.1.2). Catalysed by transaldolase: tal (O5O45_05540), tal (O5O45_06285).
3) Sedoheptulose 7-phosphate + D-Glyceraldehyde 3-phosphate <=> D-Ribose 5-phosphate + D-Xylulose 5-phosphate (R01641, EC 2.2.1.1). Catalysed by transketolase: tkt.
4) D-Xylulose 5-phosphate <=> D-Ribulose 5-phosphate. D-Ribulose 5-phosphate <=> D-Xylulose 5-phosphate (R01529, EC 5.1.3.1). Catalysed by ribulose-phosphate 3-epimerase: rpe (O5O45_29645).
5) D-Ribulose 5-phosphate <=> D-Ribose 5-phosphate. D-Ribose 5-phosphate <=> D-Ribulose 5-phosphate (R01056, EC 5.3.1.6). Catalysed by ribose 5-phosphate isomerase A: rpiA (O5O45_20990).

Reaction sequence 33
1) Pantothenate <=> D-4'-Phosphopantothenate. ATP + Pantothenate <=> ADP + D-4'-Phosphopantothenate (R03018, EC 2.7.1.33). Catalysed by type III pantothenate kinase: O5O45_29060.
2) D-4'-Phosphopantothenate <=> (R)-4'-Phosphopantothenoyl-L-cysteine. CTP + D-4'-Phosphopantothenate + L-Cysteine <=> CMP + Diphosphate + (R)-4'-Phosphopantothenoyl-L-cysteine (R04231, EC 6.3.2.5). Catalysed by phosphopantothenoylcysteine decarboxylase / phosphopantothenate---cysteine ligase: coaBC (O5O45_21170).
3) (R)-4'-Phosphopantothenoyl-L-cysteine <=> Pantetheine 4'-phosphate. (R)-4'-Phosphopantothenoyl-L-cysteine <=> Pantetheine 4'-phosphate + CO2 (R03269, EC 4.1.1.36). Catalysed by phosphopantothenoylcysteine decarboxylase / phosphopantothenate---cysteine ligase: coaBC.
4) Pantetheine 4'-phosphate <=> Dephospho-CoA. ATP + Pantetheine 4'-phosphate <=> Diphosphate + Dephospho-CoA (R03035, EC 2.7.7.3). Catalysed by pantetheine-phosphate adenylyltransferase: coaD (O5O45_21220).
5) Dephospho-CoA <=> CoA. ATP + Dephospho-CoA <=> ADP + CoA (R00130, EC 2.7.1.24). Catalysed by dephospho-CoA kinase: coaE (O5O45_01560).

Reaction sequence 34
1) Pimeloyl-[acyl-carrier protein] <=> 8-Amino-7-oxononanoate. Pimeloyl-[acyl-carrier protein] + L-Alanine <=> 8-Amino-7-oxononanoate + Acyl-carrier protein + CO2 (R10124, EC 2.3.1.47). Catalysed by 8-amino-7-oxononanoate synthase: bioF (O5O45_01165).
2) New starting compound: Pimeloyl-CoA <=> 8-Amino-7-oxononanoate. Pimeloyl-CoA + L-Alanine <=> 8-Amino-7-oxononanoate + CoA + CO2 (R03210, EC 2.3.1.47). Catalysed by 8-amino-7-oxononanoate synthase: bioF.
3) 8-Amino-7-oxononanoate <=> 7,8-Diaminononanoate. S-Adenosyl-L-methionine + 8-Amino-7-oxononanoate <=> S-Adenosyl-4-methylthio-2-oxobutanoate + 7,8-Diaminononanoate (R03231, EC 2.6.1.62). Catalysed by adenosylmethionine---8-amino-7-oxononanoate aminotransferase: O5O45_18600.
4) 7,8-Diaminononanoate <=> Dethiobiotin. ATP + 7,8-Diaminononanoate + CO2 <=> ADP + Orthophosphate + Dethiobiotin (R03182, EC 6.3.3.3). Catalysed by dethiobiotin synthetase: bioD (O5O45_01180).
5) Dethiobiotin <=> Biotin. Dethiobiotin + Sulfur donor + 2 S-Adenosyl-L-methionine + 2 e- + 2 H+ <=> Biotin + 2 L-Methionine + 2 5'-Deoxyadenosine (R01078, EC 2.8.1.6). Catalysed by biotin synthase: bioB (O5O45_01160).

Reaction sequence 35
1) Nitrate <=> Nitrite. Nitrite + Acceptor + H2O <=> Nitrate + Reduced acceptor (R00798, EC 1.7.99.-). Catalysed by nitrate reductase / nitrite oxidoreductase, alpha subunit: O5O45_07540; nitrate reductase / nitrite oxidoreductase, beta subunit: narH (O5O45_07545); assimilatory nitrate reductase catalytic subunit: O5O45_31070; nitrate reductase gamma subunit: narI (O5O45_07555).
2) Nitrite <=> Nitric oxide. Nitric oxide + H2O + Ferricytochrome c <=> Nitrite + Ferrocytochrome c + H+ (R00783, EC 1.7.2.1). Catalysed by nitrite reductase (NO-forming) / hydroxylamine reductase: O5O45_15165. Alternatively: Nitric oxide + H2O + Oxidized azurin <=> Nitrite + Reduced azurin + H+ (R00785, EC 1.7.2.1). Catalysed by nitrite reductase (NO-forming) / hydroxylamine reductase: O5O45_15165.
3) Nitric oxide <=> Nitrous oxide. 2 Nitric oxide + 2 Ferrocytochrome c + 2 H+ <=> Nitrous oxide + 2 Ferricytochrome c + H2O (R00294, EC 1.7.2.5). Catalysed by nitric oxide reductase subunit C: O5O45_15145; nitric oxide reductase subunit B: O5O45_15140, O5O45_22525.
4) Nitrous oxide <=> Nitrogen. Nitrogen + 2 Ferricytochrome c + H2O <=> Nitrous oxide + 2 Ferrocytochrome c + 2 H+ (R02804, EC 1.7.2.4). Catalysed by nitrous-oxide reductase: nosZ (O5O45_10315).

Reaction sequence 36
1) L-Arginine <=> N2-Succinyl-L-arginine. Succinyl-CoA + L-Arginine <=> CoA + N2-Succinyl-L-arginine (R00832, EC 2.3.1.109). Catalysed by arginine N-succinyltransferase: astA (O5O45_16705), aruF (O5O45_16710).
2) N2-Succinyl-L-arginine <=> N2-Succinyl-L-ornithine. N2-Succinyl-L-arginine + 2 H2O <=> N2-Succinyl-L-ornithine + CO2 + 2 Ammonia (R04189, EC 3.5.3.23). Catalysed by succinylarginine dihydrolase: astB (O5O45_16695).
3) N2-Succinyl-L-ornithine <=> N-Succinyl-L-glutamate 5-semialdehyde. N2-Succinyl-L-ornithine + 2-Oxoglutarate <=> N-Succinyl-L-glutamate 5-semialdehyde + L-Glutamate (R04217, EC 2.6.1.81). Catalysed by succinylornithine aminotransferase: O5O45_16715.
4) N-Succinyl-L-glutamate 5-semialdehyde <=> N-Succinyl-L-glutamate. N-Succinyl-L-glutamate 5-semialdehyde + NAD+ + H2O <=> N-Succinyl-L-glutamate + NADH + H+ (R05049, EC 1.2.1.71). Catalysed by succinylglutamic semialdehyde dehydrogenase: astD (O5O45_16700).
5) N-Succinyl-L-glutamate <=> L-Glutamate. N-Succinyl-L-glutamate + H2O <=> L-Glutamate + Succinate (R00411, EC 3.5.1.96). Catalysed by succinylglutamate desuccinylase: astE (O5O45_01850).

Reaction sequence 37
1) GTP <=> (8S)-3',8-Cyclo-7,8-dihydroguanosine 5'-triphosphate. GTP + S-Adenosyl-L-methionine + Reduced acceptor <=> (8S)-3',8-Cyclo-7,8-dihydroguanosine 5'-triphosphate + 5'-Deoxyadenosine + L-Methionine + Acceptor (R09394, EC 4.1.99.22). Catalysed by GTP 3',8-cyclase: moaA (O5O45_07690), moaA (O5O45_30845).
2) (8S)-3',8-Cyclo-7,8-dihydroguanosine 5'-triphosphate <=> Precursor Z. (8S)-3',8-Cyclo-7,8-dihydroguanosine 5'-triphosphate + H2O <=> Precursor Z + Diphosphate (R11372, EC 4.6.1.17). Catalysed by cyclic pyranopterin monophosphate synthase: moaC (O5O45_30835).
3) Precursor Z <=> Molybdopterin. Precursor Z + 2 Thiocarboxy-[sulfur-carrier protein] <=> Molybdopterin + 2 Sulfur-carrier protein (R09395, EC 2.8.1.12). Catalysed by molybdopterin synthase catalytic subunit: moaE (O5O45_01795).
4) Molybdopterin <=> Adenylated molybdopterin. ATP + Molybdopterin <=> Diphosphate + Adenylated molybdopterin (R09726, EC 2.7.7.75). Catalysed by molybdopterin adenylyltransferase: moaB (O5O45_03260).
5) Adenylated molybdopterin <=> Molybdoenzyme molybdenum cofactor. Adenylated molybdopterin + Molybdate <=> Molybdoenzyme molybdenum cofactor + AMP + H2O (R09735, EC 2.10.1.1). Catalysed by molybdopterin molybdotransferase: O5O45_03265.

Reaction sequence 38
1) L-Methionine <=> S-Adenosyl-L-methionine. Orthophosphate + Diphosphate + S-Adenosyl-L-methionine <=> ATP + L-Methionine + H2O (R00177, EC 2.5.1.6). Catalysed by S-adenosylmethionine synthetase: metK (O5O45_18580).
2) S-Adenosyl-L-methionine <=> S-Adenosyl-L-homocysteine. S-Adenosyl-L-methionine + DNA cytosine <=> S-Adenosyl-L-homocysteine + 5-Methylcytosine in DNA (R04858, EC 2.1.1.37). Catalysed by DNA (cytosine-5)-methyltransferase 1: O5O45_25480, O5O45_26675, dcm (O5O45_27390).
3) S-Adenosyl-L-homocysteine <=> L-Homocysteine. S-Adenosyl-L-homocysteine + H2O <=> Adenosine + L-Homocysteine (R00192, EC 3.13.2.1). Catalysed by adenosylhomocysteinase: ahcY (O5O45_18585).
4) L-Serine + L-Homocysteine <=> L-Cystathionine. L-Serine + L-Homocysteine <=> L-Cystathionine + H2O (R01290, EC 4.2.1.22). Catalysed by cystathionine beta-synthase: O5O45_09015.

Reaction sequence 39
1) IMP <=> N6-(1,2-Dicarboxyethyl)-AMP. GTP + IMP + L-Aspartate <=> GDP + Orthophosphate + N6-(1,2-Dicarboxyethyl)-AMP (R01135, EC 6.3.4.4). Catalysed by adenylosuccinate synthase: O5O45_01130.
2) N6-(1,2-Dicarboxyethyl)-AMP <=> AMP. N6-(1,2-Dicarboxyethyl)-AMP <=> Fumarate + AMP (R01083, EC 4.3.2.2). Catalysed by adenylosuccinate lyase: purB.
3) AMP <=> ADP. ATP + AMP <=> 2 ADP (R00127, EC 2.7.4.3). Catalysed by adenylate kinase: adk (O5O45_17325).
4) ADP <=> ATP. ATP + NDP <=> ADP + Nucleoside triphosphate (R00331, EC 2.7.4.6). Catalysed by nucleoside-diphosphate kinase: ndk.

Reaction sequence 40
1) L-Arginine <=> Agmatine. L-Arginine <=> Agmatine + CO2 (R00566, EC 4.1.1.19). Catalysed by arginine decarboxylase: speA (O5O45_28455).
2) Agmatine <=> Putrescine. Agmatine + H2O <=> Putrescine + Urea (R01157, EC 3.5.3.11). Catalysed by agmatinase: O5O45_09310.
3) New starting compound: S-Adenosyl-L-methionine <=> S-Adenosylmethioninamine. S-Adenosyl-L-methionine + H+ <=> S-Adenosylmethioninamine + CO2 (R00178, EC 4.1.1.50). Catalysed by S-adenosylmethionine decarboxylase: speD (O5O45_29535).
4) S-Adenosylmethioninamine + Putrescine <=> Spermidine. S-Adenosylmethioninamine + Putrescine <=> 5'-Methylthioadenosine + Spermidine (R01920, EC 2.5.1.16). Catalysed by spermidine synthase: speE (O5O45_28460).

Reaction sequence 41
1) D-Ribulose 5-phosphate <=> D-Arabinose 5-phosphate. D-Arabinose 5-phosphate <=> D-Ribulose 5-phosphate (R01530, EC 5.3.1.13). Catalysed by arabinose-5-phosphate isomerase: O5O45_01400.
2) D-Arabinose 5-phosphate <=> 3-Deoxy-D-manno-octulosonate 8-phosphate. 3-Deoxy-D-manno-octulosonate 8-phosphate + Orthophosphate <=> Phosphoenolpyruvate + D-Arabinose 5-phosphate + H2O (R03254, EC 2.5.1.55). Catalysed by 2-dehydro-3-deoxyphosphooctonate aldolase (KDO 8-P synthase): kdsA (O5O45_17100).
3) 3-Deoxy-D-manno-octulosonate 8-phosphate <=> 3-Deoxy-D-manno-octulosonate. 3-Deoxy-D-manno-octulosonate 8-phosphate + H2O <=> 3-Deoxy-D-manno-octulosonate + Orthophosphate (R03350, EC 3.1.3.45). Catalysed by 3-deoxy-D-manno-octulosonate 8-phosphate phosphatase (KDO 8-P phosphatase): O5O45_01395.
4) 3-Deoxy-D-manno-octulosonate <=> CMP-3-deoxy-D-manno-octulosonate. CTP + 3-Deoxy-D-manno-octulosonate <=> Diphosphate + CMP-3-deoxy-D-manno-octulosonate (R03351, EC 2.7.7.38). Catalysed by 3-deoxy-manno-octulosonate cytidylyltransferase (CMP-KDO synthetase): kdsB (O5O45_13235).

Reaction sequence 42 (genes listed for only part of it)
1) L-Histidine <=> Urocanate. L-Histidine <=> Urocanate + Ammonia (R01168, EC 4.3.1.3). Catalysed by histidine ammonia-lyase: hutH (O5O45_14055).
2) Urocanate <=> 4-Imidazolone-5-propanoate. 4-Imidazolone-5-propanoate <=> Urocanate + H2O (R02914, EC 4.2.1.49). Catalysed by urocanate hydratase: hutU (O5O45_14050).
3) 4-Imidazolone-5-propanoate <=> N-Formimino-L-glutamate. 4-Imidazolone-5-propanoate + H2O <=> N-Formimino-L-glutamate (R02288, EC 3.5.2.7). Catalysed by imidazolonepropionase: hutI (O5O45_14040).
4) N-Formimino-L-glutamate <=> N-Formyl-L-glutamate. Reaction R02286. No gene is listed for this step.
5) N-Formyl-L-glutamate <=> L-Glutamate. Reaction R00525. No gene is listed for this step.
- Alternative to steps 4-5: N-Formimino-L-glutamate <=> L-Glutamate. N-Formimino-L-glutamate + H2O <=> L-Glutamate + Formamide (R02285, EC 3.5.3.8). Catalysed by formiminoglutamase: hutG (O5O45_14045).

Reaction sequence 43
1) beta-D-Glucose 6-phosphate <=> D-Glucono-1,5-lactone 6-phosphate. beta-D-Glucose 6-phosphate + NADP+ <=> D-Glucono-1,5-lactone 6-phosphate + NADPH + H+ (R02736, EC 1.1.1.363, 1.1.1.49). Catalysed by glucose-6-phosphate 1-dehydrogenase: zwf (O5O45_23745).
2) D-Glucono-1,5-lactone 6-phosphate <=> 6-Phospho-D-gluconate. D-Glucono-1,5-lactone 6-phosphate + H2O <=> 6-Phospho-D-gluconate (R02035, EC 3.1.1.31). Catalysed by 6-phosphogluconolactonase: pgl (O5O45_23740).
3) 6-Phospho-D-gluconate <=> 2-Dehydro-3-deoxy-6-phospho-D-gluconate. 6-Phospho-D-gluconate <=> 2-Dehydro-3-deoxy-6-phospho-D-gluconate + H2O (R02036, EC 4.2.1.12). Catalysed by phosphogluconate dehydratase: edd (O5O45_23555).
4) 2-Dehydro-3-deoxy-6-phospho-D-gluconate <=> D-Glyceraldehyde 3-phosphate + Pyruvate (R05605, EC 4.1.2.14). Catalysed by 2-dehydro-3-deoxyphosphogluconate aldolase / (4S)-4-hydroxy-2-oxoglutarate aldolase: O5O45_23735.

This pathway is Metabolic pathways - Hahella aquimaris.
KEGG pathway hahh01100
